One subsystem of AGORA2 Staphylococcus aureus M0104, a genome-scale metabolic model of Staphylococcus aureus M0104, version 2.01: 14 reactions and 13 genes.

reaction | equation | compartment | EC | gene rule | PMID
3,4-Dihydroxy-2-butanone-4-phosphate synthase | D-ribulose 5-phosphate(2-) => 3,4-dihydroxy-2-butanone 4-phosphate + Formate + proton | cytosol | 4.1.99.12 | 1224919.3.2497_6.peg | -
riboflavin synthase | 4-(1-D-Ribitylamino)-5-aminouracil + 3,4-dihydroxy-2-butanone 4-phosphate => 6,7-Dimethyl-8-(1-D-ribityl)lumazine + 2 Water + hydrogenphosphate | cytosol | 2.5.1.9 | 1224919.3.2496_8.peg | -
riboflavin synthase | 2 6,7-Dimethyl-8-(1-D-ribityl)lumazine => 4-(1-D-Ribitylamino)-5-aminouracil + Riboflavin | cytosol | 2.5.1.9 | 1224919.3.2498_10.peg | -
Riboflavin Kinase | ATP + Riboflavin => ADP + FMN + proton | cytosol | 2.7.1.26 | 1224919.3.1951_17_19.peg | -
FMN Adenylyltransferase | ATP + FMN + proton => Flavin adenine dinucleotide oxidized + Diphosphate | cytosol | 2.7.7.2 | 1224919.3.1951_17_19.peg | -
FMN reductase | FMN + proton + Nicotinamide adenine dinucleotide - reduced => Reduced FMN + Nicotinamide adenine dinucleotide | cytosol | 1.5.1.29 | B952_RS09180 | -
diaminohydroxyphosphoribosylaminopryrimidine deaminase (25drapp) | 2,5-Diamino-6-(ribosylamino)-4-(3H)-pyrimidinone 5-phosphate + Water + proton => 5-Amino-6-(5-phosphoribosylamino)uracil + Ammonium | cytosol | 3.5.4.26 | 1224919.3.2499_2_5.peg | -
5-amino-6-(5-phosphoribosylamino)uracil reductase | 5-Amino-6-(5-phosphoribosylamino)uracil + proton + Nicotinamide adenine dinucleotide phosphate - reduced => 5-Amino-6-(5-phosphoribitylamino)uracil + Nicotinamide adenine dinucleotide phosphate | cytosol | 1.1.1.193 | 1224919.3.2499_2_5.peg | -
pyrimidine phosphatase | 5-Amino-6-(5-phosphoribitylamino)uracil + Water => 4-(1-D-Ribitylamino)-5-aminouracil + hydrogenphosphate | cytosol | 3.1.3.- | 1224919.3.1614.peg | -
Ferroxidase | 4 Fe2+ + 4 proton + O2 => 4 Fe3+ + 2 Water | cytosol | 1.16.3.1 | B952_RS04785 | -
GTP cyclohydrolase II | GTP + 3 Water => 2,5-Diamino-6-hydroxy-4-(5-phosphoribosylamino)-pyrimidine + Formate + 2 proton + Diphosphate | cytosol | 3.5.4.25 | 1224919.3.2497_6.peg | -
diaminohydroxyphosphoribosylaminopyrimidine deaminase | 2,5-Diamino-6-hydroxy-4-(5-phosphoribosylamino)-pyrimidine + Water + proton => 5-Amino-6-(5-phosphoribosylamino)uracil + Ammonium | cytosol | 3.5.4.26 | B952_RS16565 and B952_RS16565 | -
GTP diphosphokinase | ATP + GTP => AMP + Guanosine 3-diphosphate 5-triphosphate + proton | cytosol | 2.7.6.5 | B952_RS15950 or (B952_RS06575 or B952_RS12380) | -
5-Nucleotidase (dTMP) | Water + NMN => hydrogenphosphate + N-Ribosylnicotinamide | cytosol | 3.1.3.35, 3.1.3.5, 3.1.3.89 | B952_RS07710 | -

Subsystem: Vitamin B2 metabolism